KBase model GCF_000025085.1: Propanoate metabolism
Organism: Staphylococcus lugdunensis HKU09-01
6 reactions and 4 genes.
The model file names no subsystems; reactions are grouped by the subsystem or pathway that their identifiers have in BiGG, VMH, KEGG or MetaCyc, so a group may be only a fragment of its pathway.

reaction | equation | compartment | EC | gene rule | PMID
propanoyl-CoA:formate C-propanoyltransferase | CoA + 2-Oxobutyrate ⇌ Formate + Propionyl-CoA | cytosol | 2.3.1.-, 2.3.1.54 | SLGD_RS00835 | -
propanoyl-CoA:phosphate propanoyltransferase | Phosphate + Propionyl-CoA ⇌ CoA + Propionyl phosphate | cytosol | 2.3.1.-, 2.3.1.222, 2.3.1.8 | SLGD_RS11245 | -
ATP:propanoate phosphotransferase | ATP + Propionate ⇌ ADP + Propionyl phosphate | cytosol | 2.7.2.1, 2.7.2.15 | SLGD_RS05940 | -
Propanoate:CoA ligase (ADP-forming) | ATP + CoA + Propionate ⇌ ADP + Phosphate + Propionyl-CoA | cytosol | 6.2.1.13 | SLGD_RS05835 | -
ATP:propanoate adenylyltransferase | PPi + Propionyladenylate → ATP + Propionate | cytosol | 6.2.1.1, 6.2.1.17 | SLGD_RS05835 | -
Propionyladenylate:CoA propionyltransferase | CoA + Propionyladenylate → AMP + H+ + Propionyl-CoA | cytosol | 6.2.1.1, 6.2.1.17 | SLGD_RS05835 | -